# Cardiolipin Biosynthesis CL(i-16:0/17:0/i-19:0/a-25:0) (SMP0237978)

Organism: Homo sapiens
Category: Metabolite Pathway / Metabolic

## Reactions among these elements
1. Dihydroxyacetone phosphate + NADH => Glycerol 3-phosphate + NAD; catalyst: Glycerol-3-phosphate dehydrogenase [NAD(+)], cytoplasmic (GPD1)

## Proteins
Glycerol-3-phosphate dehydrogenase [NAD(+)], cytoplasmic (GPD1, P21695); 1-Acyl-sn-glycerol-3-phosphate acyltransferase epsilon (AGPAT5, Q9NUQ2); Phosphatidate cytidylyltransferase 2 (CDS2, O95674); CDP-diacylglycerol--glycerol-3-phosphate 3-phosphatidyltransferase, mitochondrial (PGS1, Q32NB8); Phosphatidylglycerophosphatase and protein-tyrosine phosphatase 1 (PTPMT1, Q8WUK0); Cardiolipin synthase (CRLS1, Q9UJA2); Glycerol-3-phosphate acyltransferase

## Genes in the diagram
GPAM

## Metabolites
CDP-DG(i-19:0/a-25:0); Coenzyme A; Cytidine monophosphate; Cytidine triphosphate; Dihydroxyacetone phosphate; Glycerol 3-phosphate; Heptadecanoyl-CoA; Hydrogen Ion; Isohexadecanoyl-CoA; NAD; NADH; PG(16:0/16:0); Phosphate; Pyrophosphate; Water

## Summary
Cardiolipin (CL) is an important component of the inner mitochondrial membrane where it constitutes about 20% of the total lipid composition. It is essential for the optimal function of numerous enzymes that are involved in mitochondrial energy metabolism (Wikipedia). Cardiolipin biosynthesis occurs mainly in the mitochondria, but there also exists an alternative synthesis route for CDP-diacylglycerol that takes place in the endoplasmic reticulum. This second route may supplement this pathway. All membrane-localized enzymes are coloured dark green in the image. First, dihydroxyacetone phosphate (or glycerone phosphate) from glycolysis is used by the cytosolic enzyme glycerol-3-phosphate dehydrogenase [NAD(+)] to synthesize sn-glycerol 3-phosphate. Second, the mitochondrial outer membrane enzyme glycerol-3-phosphate acyltransferase esterifies an acyl-group to the sn-1 position of sn-glycerol 3-phosphate to form 1-acyl-sn-glycerol 3-phosphate (lysophosphatidic acid or LPA). Third, the enzyme 1-acyl-sn-glycerol-3-phosphate acyltransferase converts LPA into phosphatidic acid (PA or 1,2-diacyl-sn-glycerol 3-phosphate) by esterifying an acyl-group to the sn-2 position of the glycerol backbone. PA is then transferred to the inner mitochondrial membrane to continue cardiolipin synthesis. Fourth, magnesium-dependent phosphatidate cytidylyltransferase catalyzes the conversion of PA into CDP-diacylglycerol. Fifth, CDP-diacylglycerol--glycerol-3-phosphate 3-phosphatidyltransferase synthesizes phosphatidylglycerophosphate (PGP). Sixth, phosphatidylglycerophosphatase and protein-tyrosine phosphatase dephosphorylates PGP to form phosphatidylglycerol (PG). Last, cardiolipin synthase catalyzes the synthesis of cardiolipin by transferring a phosphatidyl group from a second CDP-diacylglycerol to PG. It requires a divalent metal cation cofactor.

## References
PMID 16678169, PMID 21173190, PMID 22409430, PMID 18238778, PMID 24549054, PMID 7772607, PMID 14702039, PMID 17974005